154 (SBRG/bigg_models): Glutamate Metabolism
Organism: an organism or community that the file does not name
5 reactions and 8 genes.

1. Glutaminase (GLUNpp), EC 1.4.1.13, 1.4.7.1, 3.5.1.2
   H2O + L-Glutamine -> L-Glutamate + Ammonium  (periplasm)
   Genes: G2583_3616

2. Glutamine synthetase (GLNS), EC 6.3.1.2
   ATP + L-Glutamate + Ammonium -> L-Glutamine + Phosphate + ADP + H+  (cytosol)
   Genes: G2583_4670 or G2583_1644

3. Glutaminase (GLUN), EC 1.4.1.13, 1.4.7.1, 3.5.1.2
   H2O + L-Glutamine -> L-Glutamate + Ammonium  (cytosol)
   Genes: G2583_2260 or G2583_0598 or G2583_1889

4. Glutamate Decarboxylase (GLUDC), EC 4.1.1.15
   H+ + L-Glutamate -> 4-Aminobutanoate + CO2  (cytosol)
   Genes: G2583_1856 or G2583_1856

5. Glutamate dehydrogenase (NADP) (GLUDy), EC 1.4.1.13, 1.4.1.3, 1.4.1.4
   H2O + L-Glutamate + Nicotinamide adenine dinucleotide phosphate <-> 2-Oxoglutarate + H+ + Ammonium + Nicotinamide adenine dinucleotide phosphate - reduced  (cytosol)
   Genes: G2583_2207